Lactobacillus plantarum strain Nizo2257 (Tjmoutinho/Lactobacillus): Glycerophospholipid metabolism
Organism: Lactiplantibacillus plantarum
10 reactions and 11 genes.
The model file names no subsystems; reactions are grouped by the subsystem or pathway that their identifiers have in BiGG, VMH, KEGG or MetaCyc, so a group may be only a fragment of its pathway.

reaction | equation | compartment | EC | gene rule | PMID
rxn00758_c: sn-Glycero-3-phosphocholine glycerophosphohydrolase | H2O + Glycerophosphocholine → H+ + Glycerol-3-phosphate + Choline | cytosol | 3.1.4.2, 3.1.4.46 | 1590_._232_._peg_._1759 or 1590_._232_._peg_._2693 or 1590_._232_._peg_._3256 | -
rxn00614_c: sn-Glycerol-3-phosphate:oxygen 2-oxidoreductase | O2 + Glycerol-3-phosphate → H2O2 + Glycerone-phosphate | cytosol | 1.1.3.21 | 1590_._232_._peg_._2103 | -
rxn00612_c: sn-Glycerol-3-phosphate:NADP+ 2-oxidoreductase | NADP + Glycerol-3-phosphate ⇌ NADPH + H+ + Glycerone-phosphate | cytosol | 1.1.1.94 | 1590_._232_._peg_._1065 or 1590_._232_._peg_._1065 | -
rxn00611_c: sn-Glycerol-3-phosphate:NAD+ 2-oxidoreductase | NAD + Glycerol-3-phosphate ⇌ NADH + H+ + Glycerone-phosphate | cytosol | 1.1.1.8, 1.1.1.94 | 1590_._232_._peg_._1065 or 1590_._232_._peg_._1065 | -
rxn05919_c: Acyl-CoA:glycerone-phosphate O-acyltransferase | Glycerone-phosphate + Acyl-CoA ⇌ CoA + Acylglycerone phosphate | cytosol | 2.3.1.42 | 1590_._232_._peg_._33 | -
rxn01073_c: sn-Glycero-3-phosphoethanolamine glycerophosphohydrolase | H2O + Glycerophosphoethanolamine ⇌ H+ + Glycerol-3-phosphate + Aminoethanol | cytosol | 3.1.4.2, 3.1.4.46 | 1590_._232_._peg_._1759 or 1590_._232_._peg_._2693 or 1590_._232_._peg_._3256 | -
rxn00621_c: CTP:sn-glycerol-3-phosphate cytidylyltransferase | CTP + Glycerol-3-phosphate ⇌ PPi + CDPglycerol | cytosol | 2.7.7.39 | 1590_._232_._peg_._1222 or 1590_._232_._peg_._2492 | -
rxn00539_c: ethanolamine ammonia-lyase (acetaldehyde-forming) | Aminoethanol ⇌ NH3 + Acetaldehyde | cytosol | 4.3.1.7 | 1590_._232_._peg_._2604 | -
rxn00751_c: ATP:choline phosphotransferase | ATP + Choline ⇌ ADP + H+ + Phosphocholine | cytosol | 2.7.1.32 | 1590_._232_._peg_._1561 | -
rxn01479_c: CTP:ethanolamine-phosphate cytidylyltransferase | CTP + Phosphoethanolamine ⇌ PPi + CDPethanolamine | cytosol | 2.7.7.14 | 1590_._232_._peg_._1799 | -

Genes: 1590_._232_._peg_._2604, 1590_._232_._peg_._2103, 1590_._232_._peg_._1065, 1590_._232_._peg_._1759, 1590_._232_._peg_._2693, 1590_._232_._peg_._3256, 1590_._232_._peg_._1799, 1590_._232_._peg_._1561, 1590_._232_._peg_._33, 1590_._232_._peg_._1222, 1590_._232_._peg_._2492